Purine and Pyrimidine Biosynthesis in an organism or community that the file does not name
Subsystem of SRR9220134.asm1 (Gibbons-Lab/2021_microbiome_course_data), a genome-scale metabolic model of an organism or community that the file does not name. It holds 31 reactions and 35 genes.
The model file names no subsystems; reactions are grouped by the subsystem or pathway that their identifiers have in BiGG, VMH, KEGG or MetaCyc, so a group may be only a fragment of its pathway.

1. Phosphoribosylaminoimidazole carboxylase (mutase rxn) (AIRC3), EC 5.4.99.18
   5-amino-1-(5-phospho-D-ribosyl)imidazole-4-carboxylate <=> 5-phosphoribosyl-5-carboxyaminoimidazole  (cytosol)
   Genes: k141_111_10

2. Aminoimidazole riboside kinase (AIRSK)
   Aminoimidazole-riboside + ATP => ADP + 5-amino-1-(5-phospho-D-ribosyl)imidazole + 3 H+  (cytosol)
   Genes: k141_248_29

3. Phosphoribosylaminoimidazole carboxylase (AIRC2), EC 6.3.4.18
   5-amino-1-(5-phospho-D-ribosyl)imidazole + ATP + Bicarbonate => 5-phosphoribosyl-5-carboxyaminoimidazole + ADP + H+ + Phosphate  (cytosol)
   Genes: k141_111_11

4. Aspartate carbamoyltransferase (ASPCT), EC 2.1.3.2
   L-Aspartate + Carbamoyl phosphate => N-Carbamoyl-L-aspartate + H+ + Phosphate  (cytosol)
   Genes: k141_14_78 or k141_216_6 or (k141_216_6 and k141_216_7)

5. Dihydroorotase (DHORTS), EC 3.5.2.3
   (S)-Dihydroorotate + H2O <=> N-Carbamoyl-L-aspartate + H+  (cytosol)
   Genes: k141_147_11 or k141_215_84 or k141_216_6 or k141_238_3

6. CTP synthase (glutamine) (CTPS2), EC 6.3.4.2
   ATP + L-Glutamine + H2O + UTP => ADP + CTP + L-Glutamate + 2 H+ + Phosphate  (cytosol)
   Genes: k141_249_96

7. Dihydoorotic acid dehydrogenase (quinone8) (DHORD2)
   (S)-Dihydroorotate + Ubiquinone-8 => Orotate + Ubiquinol-8  (cytosol)
   Genes: k141_215_181

8. Orotate phosphoribosyltransferase (ORPT), EC 2.4.2.10
   Orotidine 5'-phosphate + Diphosphate <=> Orotate + 5-Phospho-alpha-D-ribose 1-diphosphate  (cytosol)
   Genes: k141_264_24

9. Glutamine phosphoribosyldiphosphate amidotransferase (GLUPRT), EC 2.4.2.14
   L-Glutamine + H2O + 5-Phospho-alpha-D-ribose 1-diphosphate => L-Glutamate + Diphosphate + 5-Phospho-beta-D-ribosylamine  (cytosol)
   Genes: k141_110_127

10. Phosphoribosylglycinamide synthase (PRAGSr), EC 6.3.4.13
   ATP + Glycine + 5-Phospho-beta-D-ribosylamine <=> ADP + N1-(5-Phospho-D-ribosyl)glycinamide + H+ + Phosphate  (cytosol)
   Genes: k141_70_2

11. Phosphoribosylglycinamide formyltransferase (GARFT), EC 2.1.2.2
   10-Formyltetrahydrofolate + N1-(5-Phospho-D-ribosyl)glycinamide <=> N2-Formyl-N1-(5-phospho-D-ribosyl)glycinamide + H+ + 5,6,7,8-Tetrahydrofolate  (cytosol)
   Genes: k141_109_156 or k141_139_43 or k141_70_2

12. Phosphoribosylformylglycinamidine synthase (PRFGS), EC 6.3.5.3
   ATP + N2-Formyl-N1-(5-phospho-D-ribosyl)glycinamide + L-Glutamine + H2O => ADP + 2-(Formamido)-N1-(5-phospho-D-ribosyl)acetamidine + L-Glutamate + 2 H+ + Phosphate  (cytosol)
   Genes: k141_257_38

13. Phosphoribosylaminoimidazole synthase (PRAIS), EC 6.3.3.1
   ATP + 2-(Formamido)-N1-(5-phospho-D-ribosyl)acetamidine => ADP + 5-amino-1-(5-phospho-D-ribosyl)imidazole + H+ + Phosphate  (cytosol)
   Genes: k141_139_42 or k141_70_2

14. Phosphoribosylaminoimidazolecarboxamide formyltransferase (AICART), EC 2.1.2.3
   10-Formyltetrahydrofolate + 5-Amino-1-(5-Phospho-D-ribosyl)imidazole-4-carboxamide <=> 5-Formamido-1-(5-phospho-D-ribosyl)imidazole-4-carboxamide + 5,6,7,8-Tetrahydrofolate  (cytosol)
   Genes: k141_70_1

15. IMP cyclohydrolase (IMPC), EC 2.1.2.3, 3.5.4.10
   H2O + IMP <=> 5-Formamido-1-(5-phospho-D-ribosyl)imidazole-4-carboxamide  (cytosol)
   Genes: k141_70_1

16. GAR transformylase-T (GART), EC 2.1.2.-
   ATP + Formate + N1-(5-Phospho-D-ribosyl)glycinamide => ADP + N2-Formyl-N1-(5-phospho-D-ribosyl)glycinamide + H+ + Phosphate  (cytosol)
   Genes: k141_109_156 or k141_139_43

17. Dihydroorotic acid (menaquinone-8) (DHORD5)
   (S)-Dihydroorotate + Menaquinone 8 => Menaquinol 8 + Orotate  (cytosol)
   Genes: k141_215_181

18. Dihydoorotic acid dehydrogenase  irreversible (DHORDi), EC 1.3.99.11
   (S)-Dihydroorotate + O2 => Hydrogen peroxide + Orotate  (cytosol)
   Genes: k141_215_181 or k141_248_15

19. Orotidine-5'-phosphate decarboxylase (OMPDC), EC 4.1.1.23
   H+ + Orotidine 5'-phosphate => CO2 + UMP  (cytosol)
   Genes: k141_251_27 or k141_264_24

20. Phosphoribosylaminoimidazolesuccinocarboxamide synthase (PRASCSi), EC 6.3.2.6
   5-amino-1-(5-phospho-D-ribosyl)imidazole-4-carboxylate + L-Aspartate + ATP => (S)-2-[5-Amino-1-(5-phospho-D-ribosyl)imidazole-4-carboxamido]succinate + ADP + H+ + Phosphate  (cytosol)
   Genes: k141_139_18

21. Adenylosuccinate lyase (ADSL2r), EC 4.3.2.2
   (S)-2-[5-Amino-1-(5-phospho-D-ribosyl)imidazole-4-carboxamido]succinate <=> 5-Amino-1-(5-Phospho-D-ribosyl)imidazole-4-carboxamide + Fumarate  (cytosol)
   Genes: k141_215_13

22. Adenylsuccinate lyase (ADSL1r), EC 4.3.2.2
   N6-(1,2-Dicarboxyethyl)-AMP <=> AMP + Fumarate  (cytosol)
   Genes: k141_215_13

23. Fumarate dependent DHORD (DHORDfum), EC 1.3.98.1
   (S)-Dihydroorotate + Fumarate => Orotate + Succinate  (cytosol)
   Genes: k141_215_181

24. Pseudouridine kinase (PSURIK)
   ATP + Pseudouridine => ADP + H+ + Pseudouridine 5 phosphate  (cytosol)
   Genes: k141_148_24

25. YUMP synthetase (YUMPS)
   Alpha-D-Ribose 5-phosphate + Uracil <=> H2O + Pseudouridine 5 phosphate  (cytosol)
   Genes: k141_148_25 or k141_14_53 or k141_69_55 or (k141_148_6 and k141_251_11 and k141_29_2)

26. Adenylosuccinate synthase (ADSS), EC 6.3.4.4
   L-Aspartate + GTP + IMP => N6-(1,2-Dicarboxyethyl)-AMP + GDP + 2 H+ + Phosphate  (cytosol)
   Genes: k141_31_27

27. Guanylate kinase  GMPdATP (GK2), EC 2.7.4.8
   DATP + GMP <=> DADP + GDP  (cytosol)
   Genes: k141_264_17

28. GMP reductase (GMPR), EC 1.7.1.7
   GMP + 2 H+ + Nicotinamide adenine dinucleotide phosphate - reduced => IMP + Nicotinamide adenine dinucleotide phosphate + Ammonium  (cytosol)
   Genes: k141_14_9

29. IMP dehydrogenase (IMPD), EC 1.1.1.205
   H2O + IMP + Nicotinamide adenine dinucleotide => H+ + Nicotinamide adenine dinucleotide - reduced + Xanthosine 5'-phosphate  (cytosol)
   Genes: k141_139_52

30. GMP synthase (GMPS), EC 6.3.5.2
   ATP + Ammonium + Xanthosine 5'-phosphate => AMP + GMP + 2 H+ + Diphosphate  (cytosol)
   Genes: k141_139_51

31. GMP synthase (GMPS2), EC 6.3.5.2
   ATP + L-Glutamine + H2O + Xanthosine 5'-phosphate => AMP + L-Glutamate + GMP + 2 H+ + Diphosphate  (cytosol)
   Genes: k141_139_51

Genes: k141_215_13, k141_31_27, k141_70_1, k141_111_11, k141_111_10, k141_248_29, k141_14_78, k141_216_6, k141_216_7, k141_249_96, k141_215_181, k141_248_15, k141_147_11, k141_215_84, k141_238_3, k141_109_156, k141_139_43, k141_70_2, k141_264_17, k141_110_127, k141_14_9, k141_139_51, k141_139_52, k141_251_27, k141_264_24, k141_139_42, k141_139_18, k141_257_38, k141_148_24, k141_148_25, k141_14_53, k141_69_55, k141_148_6, k141_251_11, k141_29_2